Coproplasma_stercorigallinarum_corn_gapFilled_adapted (ParkinsonLab/Chicken_microbiome): UTP and CTP dephosphorylation II
Organism: an organism or community that the file does not name
3 reactions and 22 genes.

1. ATP phosphohydrolase (protein-secreting) (rxn00062_c0), EC 7.6.2.2, 3.6.3.44
   H2O + ATP -> H+ + ADP + Phosphate  (cytosol)
   Genes: (k141_1002_1935_73 or k141_1180_7074_5563 or k141_830_1541_9) and k141_1043_4310_2901 and (k141_1180_5423_3852 or k141_1219_826_2577 or k141_1311_7504_8223 or k141_276_1833_70 or k141_385_777_2342 or k141_691_1682_3 or k141_814_4586_2865 or k141_814_2563_971 or k141_841_28_1578 or k141_864_273_1814) and k141_1241_4493_3114 and (k141_1329_120_1205 or k141_523_1600_497 or k141_666_2092_3147 or k141_693_14193_15287 or k141_850_1286_531) and k141_683_3191_561

2. UTP:ammonia ligase(ADP-forming) (rxn00410_c0), EC 6.3.4.2
   ATP + NH3 + UTP -> 2 H+ + ADP + Phosphate + CTP  (cytosol)
   Genes: k141_837_1690_110

3. UTP:L-glutamine amido-ligase (ADP-forming) (rxn00412_c0), EC 6.3.4.2
   H2O + ATP + L-Glutamine + UTP -> 2 H+ + ADP + Phosphate + L-Glutamate + CTP  (cytosol)
   Genes: k141_837_1690_110